Amino sugar and nucleotide sugar metabolism in an organism or community that the file does not name
Subsystem of Pseudomonas_E_iridis_S35_bc30_testmultiplegenomes (TheMEMOLab/SalmonMicrobialGenomeAtlas_SMGA), a genome-scale metabolic model of an organism or community that the file does not name. It holds 10 reactions and 9 genes.
The model file names no subsystems; reactions are grouped by the subsystem or pathway that their identifiers have in BiGG, VMH, KEGG or MetaCyc, so a group may be only a fragment of its pathway.

reaction | equation | compartment | EC | gene rule | PMID
chitobiose N acetylglucosaminohydrolase | H2O + N,N'-diacetylchitobiose -> 2 N-Acetyl-D-glucosamine | cytosol | 3.2.1.52 | Pseudomonas_E_iridis_S35_bc30__testmultiplegenomes.RAST.CDS.1665 | -
N acetyl D glucosamine 2 epimerase | N-Acetyl-D-glucosamine <-> N-Acetyl-D-mannosamine | cytosol | 2.7.1.59, 5.1.3.8 | Pseudomonas_E_iridis_S35_bc30__testmultiplegenomes.RAST.CDS.1153 | -
N Acetyl D glucosamine 6 phosphate amidohydrolase | H2O + N-Acetyl-D-glucosamine 6-phosphate <-> Acetate + D-Glucosamine 6-phosphate | cytosol | 3.5.1.25 | Pseudomonas_E_iridis_S35_bc30__testmultiplegenomes.RAST.CDS.4484 | -
D glucosamine 6 phosphate aminohydrolase ketol isomerizing | H2O + D-Glucosamine 6-phosphate -> Ammonium + D-Fructose 6-phosphate | cytosol | 3.5.99.6 | Pseudomonas_E_iridis_S35_bc30__testmultiplegenomes.RAST.CDS.4485 | -
D Glucosamine 1 phosphate 1 6 phosphomutase | D-Glucosamine 1-phosphate <-> D-Glucosamine 6-phosphate | cytosol | 5.4.2.10 | Pseudomonas_E_iridis_S35_bc30__testmultiplegenomes.RAST.CDS.4730 | -
CDPglucose 4 6 hydro lyase | CDP-glucose -> H2O + cdpddg | cytosol | 4.2.1.45 | Pseudomonas_E_iridis_S35_bc30__testmultiplegenomes.RAST.CDS.3986 | -
UDP N acetylmuramate NADP plus oxidoreductase | Nicotinamide adenine dinucleotide phosphate + UDP-N-acetylmuramate <-> H+ + Nicotinamide adenine dinucleotide phosphate - reduced + UDP-N-acetyl-3-O-(1-carboxyvinyl)-D-glucosamine | cytosol | 1.1.1.158, 1.3.1.98 | Pseudomonas_E_iridis_S35_bc30__testmultiplegenomes.RAST.CDS.1369 | -
Acetyl CoA D glucosamine 1 phosphate N acetyltransferase | Acetyl-CoA + D-Glucosamine 1-phosphate -> H+ + Coenzyme A + N-Acetyl-D-glucosamine 1-phosphate | cytosol | 2.3.1.157 | Pseudomonas_E_iridis_S35_bc30__testmultiplegenomes.RAST.CDS.5530 and Pseudomonas_E_iridis_S35_bc30__testmultiplegenomes.RAST.CDS.5530 | -
UTP N acetyl alpha D glucosamine 1 phosphate uridylyltransferase | UTP + N-Acetyl-D-glucosamine 1-phosphate -> Diphosphate + UDP-N-acetyl-D-glucosamine | cytosol | 2.7.7.23 | Pseudomonas_E_iridis_S35_bc30__testmultiplegenomes.RAST.CDS.5530 and Pseudomonas_E_iridis_S35_bc30__testmultiplegenomes.RAST.CDS.5530 | -
Phosphoenolpyruvate UDP N acetyl D glucosamine 1 carboxyvinyl transferase | Phosphoenolpyruvate + UDP-N-acetyl-D-glucosamine -> Phosphate + UDP-N-acetyl-3-O-(1-carboxyvinyl)-D-glucosamine | cytosol | 2.5.1.7 | Pseudomonas_E_iridis_S35_bc30__testmultiplegenomes.RAST.CDS.4633 | -